Cardiolipin Biosynthesis CL(a-15:0/20:0/i-21:0/22:0) (SMP0711556)

Organism: Rattus norvegicus
Category: Metabolite Pathway / Metabolic
Propagated by homology from SMP0246075

Summary
Cardiolipin (CL) is an important component of the inner mitochondrial membrane where it constitutes about 20% of the total lipid composition. It is essential for the optimal function of numerous enzymes that are involved in mitochondrial energy metabolism (Wikipedia). Cardiolipin biosynthesis occurs mainly in the mitochondria, but there also exists an alternative synthesis route for CDP-diacylglycerol that takes place in the endoplasmic reticulum. This second route may supplement this pathway. All membrane-localized enzymes are coloured dark green in the image. First, dihydroxyacetone phosphate (or glycerone phosphate) from glycolysis is used by the cytosolic enzyme glycerol-3-phosphate dehydrogenase [NAD(+)] to synthesize sn-glycerol 3-phosphate. Second, the mitochondrial outer membrane enzyme glycerol-3-phosphate acyltransferase esterifies an acyl-group to the sn-1 position of sn-glycerol 3-phosphate to form 1-acyl-sn-glycerol 3-phosphate (lysophosphatidic acid or LPA). Third, the enzyme 1-acyl-sn-glycerol-3-phosphate acyltransferase converts LPA into phosphatidic acid (PA or 1,2-diacyl-sn-glycerol 3-phosphate) by esterifying an acyl-group to the sn-2 position of the glycerol backbone. PA is then transferred to the inner mitochondrial membrane to continue cardiolipin synthesis. Fourth, magnesium-dependent phosphatidate cytidylyltransferase catalyzes the conversion of PA into CDP-diacylglycerol. Fifth, CDP-diacylglycerol--glycerol-3-phosphate 3-phosphatidyltransferase synthesizes phosphatidylglycerophosphate (PGP). Sixth, phosphatidylglycerophosphatase and protein-tyrosine phosphatase dephosphorylates PGP to form phosphatidylglycerol (PG). Last, cardiolipin synthase catalyzes the synthesis of cardiolipin by transferring a phosphatidyl group from a second CDP-diacylglycerol to PG. It requires a divalent metal cation cofactor.

References
PMID 15057822, PMID 22673903, PMID 15489334, PMID 15632090